One subsystem of AGORA2 Clostridium massilioamazoniensis ND2, a genome-scale metabolic model of Clostridium massilioamazoniensis ND2, version 2.01: 10 reactions and 14 genes.

1. 5aizc decarboxylase, EC 4.1.1.21
   5-amino-1-(5-phospho-D-ribosyl)imidazole-4-carboxylate + H+ -> 5-amino-1-(5-phospho-D-ribosyl)imidazole + CO2  (cytosol)
   Genes: (unknown gene and Clostridium_massilioamazoniensis_ND2.RAST.CDS.2103) or Clostridium_massilioamazoniensis_ND2.RAST.CDS.2103

2. Adenosine Deaminase, EC 3.5.4.4
   Adenosine + H2O + H+ -> Inosine + Ammonium  (cytosol)
   Genes: Clostridium_massilioamazoniensis_ND2.RAST.CDS.3181

3. Purine-Nucleoside Phosphorylase (Inosine), EC 2.4.2.1, 2.4.2.15
   Inosine + phosphate <-> Hypoxanthine + alpha-D-Ribose 1-phosphate  (cytosol)
   Genes: Clostridium_massilioamazoniensis_ND2.RAST.CDS.2467 or Clostridium_massilioamazoniensis_ND2.RAST.CDS.3163 or Clostridium_massilioamazoniensis_ND2.RAST.CDS.2155

4. Purine-Nucleoside Phosphorylase (Deoxyinosine), EC 2.4.2.1, 2.4.2.4
   Deoxyinosine + phosphate <-> 2-Deoxy-D-ribose 1-phosphate + Hypoxanthine  (cytosol)
   Genes: Clostridium_massilioamazoniensis_ND2.RAST.CDS.2467 or Clostridium_massilioamazoniensis_ND2.RAST.CDS.2155 or Clostridium_massilioamazoniensis_ND2.RAST.CDS.3163

5. Purine-Nucleoside Phosphorylase (Deoxyadenosine), EC 2.4.2.1
   2-deoxyadenosine + phosphate <-> 2-Deoxy-D-ribose 1-phosphate + Adenine  (cytosol)
   Genes: Clostridium_massilioamazoniensis_ND2.RAST.CDS.2467 or Clostridium_massilioamazoniensis_ND2.RAST.CDS.2155 or Clostridium_massilioamazoniensis_ND2.RAST.CDS.3163

6. Purine-Nucleoside Phosphorylase (Deoxyguanosine), EC 2.4.2.1, 2.4.2.4
   Deoxyguanosine + phosphate <-> 2-Deoxy-D-ribose 1-phosphate + Guanine  (cytosol)
   Genes: Clostridium_massilioamazoniensis_ND2.RAST.CDS.3163 or Clostridium_massilioamazoniensis_ND2.RAST.CDS.2155 or Clostridium_massilioamazoniensis_ND2.RAST.CDS.2467

7. Purine-Nucleoside Phosphorylase (Guanosine), EC 2.4.2.1, 2.4.2.15
   Guanosine + phosphate <-> Guanine + alpha-D-Ribose 1-phosphate  (cytosol)
   Genes: Clostridium_massilioamazoniensis_ND2.RAST.CDS.3163 or Clostridium_massilioamazoniensis_ND2.RAST.CDS.2155 or Clostridium_massilioamazoniensis_ND2.RAST.CDS.2467

8. 5-Nucleotidase (IMP), EC 3.1.3.5, 3.1.3.99
   H2O + IMP -> Inosine + phosphate  (cytosol)
   Genes: Clostridium_massilioamazoniensis_ND2.RAST.CDS.2571

9. Xanthine phosphoribosyltransferase, reversible, EC 2.4.2.22, 2.4.2.8
   Diphosphate + Xanthosine 5-phosphate <-> 5-Phospho-alpha-D-ribose 1-diphosphate + Xanthine  (cytosol)
   Genes: (Clostridium_massilioamazoniensis_ND2.RAST.CDS.2558 or Clostridium_massilioamazoniensis_ND2.RAST.CDS.3140) or (Clostridium_massilioamazoniensis_ND2.RAST.CDS.1708 or Clostridium_massilioamazoniensis_ND2.RAST.CDS.1802)

10. Xanthine:NAD+ Oxidoreductase, EC 1.17.1.4
   H2O + NAD+ + Xanthine -> H+ + NADH + Urate  (cytosol)
   Genes: Clostridium_massilioamazoniensis_ND2.RAST.CDS.382 and (Clostridium_massilioamazoniensis_ND2.RAST.CDS.380 or Clostridium_massilioamazoniensis_ND2.RAST.CDS.377) and Clostridium_massilioamazoniensis_ND2.RAST.CDS.381

Subsystem: Purine catabolism